One subsystem of Path2Models BMID000000142114, a genome-scale metabolic model of Mycoplasma gallisepticum (strain F): 44 reactions and 28 genes.
The model assigns no subsystems; reactions are grouped by the KEGG pathway of their KEGG reaction, so a group may be only a fragment of its pathway. Arrows are two-way because the pipeline did not curate directions.

1. ATP:UMP phosphotransferase, EC 2.7.4.14, 2.7.4.22, 2.7.4.25, 2.7.4.4
   UDP + ADP <-> ATP + UMP(2-)  (intracellular)
   Genes: MGF_0651 or MGF_1148
   KEGG R00158

2. UMP:diphosphate phospho-alpha-D-ribosyltransferase, EC 2.4.2.9
   uracil + 5-phosphoribosyl diphosphate <-> diphosphate(3-) + UMP(2-)  (intracellular)
   Genes: MGF_3954
   KEGG R00966

3. UTP:RNA uridylyltransferase, EC 2.7.7.48, 2.7.7.52, 2.7.7.6
   diphosphate(3-) + A 3'-phosphopolynucleotide <-> UTP (3-) + A 3'-phosphopolynucleotide  (intracellular)
   Genes: MGF_4565 or MGF_4587 or MGF_4927 or MGF_5128
   KEGG R00443

4. CTP:RNA cytidylyltransferase (DNA-directed), EC 2.7.7.48, 2.7.7.6
   A 3'-phosphopolynucleotide + CTP(3-) <-> diphosphate(3-) + A 3'-phosphopolynucleotide  (intracellular)
   Genes: MGF_4565 or MGF_4587 or MGF_4927 or MGF_5128
   KEGG R00442

5. Deoxycytidine triphosphate:DNA deoxynucleotidyltransferase (DNA-directed), EC 2.7.7.7
   diphosphate(3-) + DNA <-> dCTP(3-) + DNA  (intracellular)
   Genes: MGF_0676 or MGF_1705 or MGF_4340 or MGF_4355 or MGF_4777 or MGF_5651 or MGF_5712
   KEGG R00377

6. dCTP:uridine 5'-phosphotransferase, EC 2.7.1.48
   2 H(+) + dCDP + UMP(2-) <-> uridine + dCTP(3-)  (intracellular)
   Genes: MGF_2848
   KEGG R02327

7. dCTP:cytidine 5'-phosphotransferase, EC 2.7.1.48
   2 H(+) + CMP + dCDP <-> cytidine + dCTP(3-)  (intracellular)
   Genes: MGF_2848
   KEGG R02371

8. ATP:cytidine 5'-phosphotransferase, EC 2.7.1.-, 2.7.1.48, 2.7.1.76
   H(+) + CMP + ADP <-> ATP + cytidine  (intracellular)
   Genes: MGF_2848
   KEGG R00513

9. UTP:cytidine 5'-phosphotransferase, EC 2.7.1.48
   2 H(+) + UDP + CMP <-> UTP (3-) + cytidine  (intracellular)
   Genes: MGF_2848
   KEGG R00516

10. GTP:cytidine 5'-phosphotransferase, EC 2.7.1.-, 2.7.1.48
   H(+) + cytidine + GTP <-> H(+) + GDP(2-) + CMP  (intracellular)
   Genes: MGF_2848
   KEGG R00517

11. GTP:uridine 5'-phosphotransferase, EC 2.7.1.48
   H(+) + uridine + GTP <-> H(+) + GDP(2-) + UMP(2-)  (intracellular)
   Genes: MGF_2848
   KEGG R00968

12. ATP:uridine 5'-phosphotransferase, EC 2.7.1.48
   H(+) + ADP + UMP(2-) <-> uridine + ATP  (intracellular)
   Genes: MGF_2848
   KEGG R00964

13. UTP:uridine 5'-phosphotransferase, EC 2.7.1.48
   2 H(+) + UDP + UMP(2-) <-> UTP (3-) + uridine  (intracellular)
   Genes: MGF_2848
   KEGG R00967

14. ITP:uridine 5'-phosphotransferase, EC 2.7.1.48
   2 H(+) + UMP(2-) + IDP <-> uridine + ITP(3-)  (intracellular)
   Genes: MGF_2848
   KEGG R00970

15. ITP:cytidine 5'-phosphotransferase, EC 2.7.1.48
   2 H(+) + CMP + IDP <-> cytidine + ITP(3-)  (intracellular)
   Genes: MGF_2848
   KEGG R00962

16. dATP:cytidine 5'-phosphotransferase, EC 2.7.1.48
   H(+) + CMP + dADP <-> dATP + cytidine  (intracellular)
   Genes: MGF_2848
   KEGG R01548

17. dGTP:cytidine 5'-phosphotransferase, EC 2.7.1.48
   2 H(+) + CMP + dGDP <-> cytidine + dGTP(3-)  (intracellular)
   Genes: MGF_2848
   KEGG R02091

18. dTTP:cytidine 5'-phosphotransferase, EC 2.7.1.48
   2 H(+) + dTDP + CMP <-> cytidine + dTTP(3-)  (intracellular)
   Genes: MGF_2848
   KEGG R02096

19. dUTP:cytidine 5'-phosphotransferase, EC 2.7.1.48
   2 H(+) + CMP + dUDP <-> cytidine + dUTP(3-)  (intracellular)
   Genes: MGF_2848
   KEGG R02372

20. Cytidine aminohydrolase, EC 3.5.4.5
   H(+) + H2O + cytidine <-> NH4(+) + uridine  (intracellular)
   Genes: MGF_1597
   KEGG R01878

21. UTP:ammonia ligase (ADP-forming), EC 6.3.4.2
   2 H(+) + CTP(3-) + ADP + phosphate <-> UTP (3-) + NH4(+) + ATP  (intracellular)
   Genes: MGF_1401
   KEGG R00571

22. dCMP aminohydrolase, EC 3.5.4.12, 3.5.4.14
   H(+) + H2O + dCMP(2-) <-> NH4(+) + dUMP  (intracellular)
   Genes: MGF_0354
   KEGG R01663

23. dUTP nucleotidohydrolase, EC 3.6.1.19, 3.6.1.23
   H2O + dUTP(3-) <-> H(+) + diphosphate(3-) + dUMP  (intracellular)
   Genes: MGF_4621
   KEGG R02100

24. ATP:dUMP phosphotransferase, EC 2.7.4.14, 2.7.4.22, 2.7.4.25, 2.7.4.4, 2.7.4.9, 2.7.4.-
   dUDP + ADP <-> dUMP + ATP  (intracellular)
   Genes: MGF_5658
   KEGG R02098

25. ATP:deoxyuridine 5'-phosphotransferase, EC 2.7.1.21, 2.7.1.76
   H(+) + dUMP + ADP <-> ATP + 2'-deoxyuridine  (intracellular)
   Genes: MGF_5141
   KEGG R02099

26. Deoxycytidine aminohydrolase, EC 3.5.4.14, 3.5.4.5
   H(+) + H2O + 2'-deoxycytidine <-> NH4(+) + 2'-deoxyuridine  (intracellular)
   Genes: MGF_1597
   KEGG R02485

27. deoxyuridine:orthophosphate 2-deoxy-D-ribosyltransferase, EC 2.4.2.1, 2.4.2.2, 2.4.2.23, 2.4.2.4
   2'-deoxyuridine + phosphate <-> uracil + 2-deoxy-alpha-D-ribose 1-phosphate(2-)  (intracellular)
   Genes: MGF_1584
   KEGG R02484

28. 5,10-Methylenetetrahydrofolate:dUMP C-methyltransferase, EC 2.1.1.45
   (6R)-5,10-methylenetetrahydrofolate + dUMP <-> dTMP + dihydrofolate(2-)  (intracellular)
   Genes: MGF_0350
   KEGG R02101

29. ATP:dTMP phosphotransferase, EC 2.7.4.12, 2.7.4.9
   dTDP + ADP <-> dTMP + ATP  (intracellular)
   Genes: MGF_5658
   KEGG R02094

30. ATP:thymidine 5'-phosphotransferase, EC 2.7.1.21
   H(+) + dTMP + ADP <-> ATP + thymidine  (intracellular)
   Genes: MGF_5141
   KEGG R01567

31. deoxythymidine triphosphate:DNA deoxynucleotidyltransferase (DNA-directed), EC 2.7.7.7
   diphosphate(3-) + DNA <-> dTTP(3-) + DNA  (intracellular)
   Genes: MGF_0676 or MGF_1705 or MGF_4340 or MGF_4355 or MGF_4777 or MGF_5651 or MGF_5712
   KEGG R00378

32. dTTP:uridine 5'-phosphotransferase, EC 2.7.1.48
   2 H(+) + dTDP + UMP(2-) <-> uridine + dTTP(3-)  (intracellular)
   Genes: MGF_2848
   KEGG R02097

33. dATP:uridine 5'-phosphotransferase, EC 2.7.1.48
   H(+) + dADP + UMP(2-) <-> dATP + uridine  (intracellular)
   Genes: MGF_2848
   KEGG R01549

34. dGTP:uridine 5'-phosphotransferase, EC 2.7.1.48
   2 H(+) + dGDP + UMP(2-) <-> uridine + dGTP(3-)  (intracellular)
   Genes: MGF_2848
   KEGG R01880

35. dUTP:uridine 5'-phosphotransferase, EC 2.7.1.48
   2 H(+) + dUDP + UMP(2-) <-> uridine + dUTP(3-)  (intracellular)
   Genes: MGF_2848
   KEGG R02332

36. UTP:L-glutamine amido-ligase (ADP-forming), EC 6.3.4.2
   2 H(+) + CTP(3-) + ADP + L-glutamate + phosphate <-> UTP (3-) + H2O + ATP + L-glutamine zwitterion  (intracellular)
   Genes: MGF_1401
   KEGG R00573

37. Cytidine:orthophosphate alpha-D-ribosyltransferase, EC 2.4.2.2
   cytidine + phosphate <-> alpha-D-ribose 1-phosphate(2-) + cytosine  (intracellular)
   Genes: MGF_1587
   KEGG R02296

38. Cytidine ribohydrolase, EC 3.2.2.1, 3.2.2.3, 3.2.2.8
   H2O + cytidine <-> beta-D-ribose + cytosine  (intracellular)
   Genes: MGF_1587
   KEGG R02137

39. ATP:CMP phosphotransferase, EC 2.7.4.14, 2.7.4.25, 2.7.4.3
   CDP + ADP <-> ATP + CMP  (intracellular)
   Genes: MGF_1148
   KEGG R00512

40. 2'-Deoxyuridine 5'-diphosphate:oxidized-thioredoxin 2'-oxidoreductase, EC 1.17.4.1
   thioredoxin + UDP <-> thioredoxin disulfide + H2O + dUDP  (intracellular)
   Genes: MGF_0334 or MGF_0346
   KEGG R02018

41. NADPH:oxidized-thioredoxin oxidoreductase, EC 1.6.4.5, 1.8.1.9
   H(+) + thioredoxin disulfide + NADPH <-> thioredoxin + NADP(+)  (intracellular)
   Genes: MGF_2748 or MGF_3674
   KEGG R02016

42. 2'-Deoxycytidine diphosphate:oxidized-thioredoxin 2'-oxidoreductase, EC 1.17.4.1
   thioredoxin + CDP <-> thioredoxin disulfide + H2O + dCDP  (intracellular)
   Genes: MGF_0334 or MGF_0346
   KEGG R02024

43. ATP:dCMP phosphotransferase, EC 2.7.4.14, 2.7.4.25, 2.7.4.-
   dCDP + ADP <-> dCMP(2-) + ATP  (intracellular)
   Genes: MGF_1148
   KEGG R01665

44. dCDP nucleotidohydrolase, EC 3.6.1.12, 3.6.1.15, 3.6.1.19, 3.6.1.6, 3.6.1.9
   H2O + dCDP <-> H(+) + dCMP(2-) + phosphate  (intracellular)
   Genes: MGF_1148
   KEGG R01667

Genes: MGF_0334, MGF_0346, MGF_0651, MGF_1148, MGF_4565, MGF_4587, MGF_4927, MGF_5128, MGF_1401, MGF_3954, MGF_2848, MGF_1597, MGF_1587, MGF_2748, MGF_3674, MGF_0676, MGF_1705, MGF_4340, MGF_4355, MGF_4777, MGF_5651, MGF_5712, MGF_0354, MGF_4621, MGF_5658, MGF_5141, MGF_1584, MGF_0350

Subsystem: Pyrimidine metabolism